Nitrotoluene degradation in Staphylococcus epidermidis RP62A
Subsystem of 176279.9 (emmamglass/PATHGENN), a genome-scale metabolic model of Staphylococcus epidermidis RP62A. It holds 4 reactions and 3 genes.
The model file names no subsystems; reactions are grouped by the subsystem or pathway that their identifiers have in BiGG, VMH, KEGG or MetaCyc, so a group may be only a fragment of its pathway.
Gene identifiers with a prefix, such as fll:EI427_19545, appear to be sequence matches in KEGG and can belong to other species.

reaction | equation | compartment | EC | gene rule | PMID
rxn07804 | Trinitrotoluene + 2 NADPH + 2 H+ ⇌ 4-Hydroxylamino-2,6-dinitrotoluene + 2 NADP + H2O | cytosol | 1.-.-.- | fll:EI427_19545 or mup:A0256_05250 | -
rxn07807 | 2 NADH + 2 H+ + Trinitrotoluene ⇌ H2O + 2 NAD + 4-Hydroxylamino-2,6-dinitrotoluene | cytosol | 1.-.-.- | fll:EI427_19545 or mup:A0256_05250 | -
rxn07832 | 2 NADH + 2 H+ + Trinitrotoluene ⇌ 2-Hydroxylamino-4,6-dinitrotoluene + H2O + 2 NAD | cytosol | 1.-.-.- | fll:EI427_19545 or mup:A0256_05250 | -
acetyl-CoA:2,4-diamino-6-nitrotoluene N-acetyltransferase | 2,4-Diamino-6-nitrotoluene + Acetyl-CoA → 4-Acetamido-2-amino-6-nitrotoluene + CoA | cytosol | 2.3.1.5 | pow:IJ21_44790 | -